L-lysine degradation I in an organism or community that the file does not name
Subsystem of Leptolyngbya_sp.O-77 (paromita98/RECONSTRUCTION-OF-GENOME-SCALE-METABOLIC-MODEL), a genome-scale metabolic model of an organism or community that the file does not name. It holds 7 reactions and 11 genes.

- 2 H+ + NADH + beta-Alanine <=> H2O + NAD + 3-Aminopropanal in the cytosol. 3-aminopropanal:NAD+ oxidoreductase (EC 1.2.1.5), encoded by NZ_AP017367_1_1610147_1608759 or NZ_AP017367_1_2937653_2939086 or NZ_AP017367_1_3377051_3378466 or NZ_AP017367_1_3406301_3404772 or NZ_AP017367_1_834844_833453.
- 2-Oxoglutarate + Putrescine => L-Glutamate + 4-Aminobutanal in the cytosol. putrescine:2-oxoglutarate aminotransferase (EC 2.6.1.82), encoded by NZ_AP017367_1_4855009_4853891.
- 2-Oxoglutarate + 5-Aminopentanoate <=> L-Glutamate + 5-Oxopentanoate in the cytosol. 5-Aminopentanoate:2-oxoglutarate aminotransferase (EC 2.6.1.48), encoded by NZ_AP017367_1_4855117_4853894.
- H2O + NAD + 5-Oxopentanoate <=> 2 H+ + NADH + Glutarate in the cytosol. glutarate-semialdehyde:NAD+ oxidoreductase (EC 1.2.1.20), encoded by NZ_AP017367_1_1610147_1608759 or NZ_AP017367_1_2937659_2939098 or NZ_AP017367_1_3377045_3378466 or NZ_AP017367_1_3406301_3404772 or NZ_AP017367_1_834856_833459.
- H2O + NAD + 4-Aminobutanal => 2 H+ + NADH + GABA in the cytosol. 4-aminobutanal:NAD+ 1-oxidoreductase (EC 1.2.1.19, 1.5.1.35), encoded by NZ_AP017367_1_1610147_1608759 or NZ_AP017367_1_2937653_2939086 or NZ_AP017367_1_3377048_3378463 or NZ_AP017367_1_3406301_3404772 or NZ_AP017367_1_834844_833453.
- 4-Aminobutanal <=> H2O + 1-Pyrroline in the cytosol. rxn05118 (EC 2.6.1.82), encoded by NZ_AP017367_1_4855009_4853891.
- 2 H2O + NAD + 1-Pyrroline => 2 H+ + NADH + GABA in the cytosol. 1-pyrroline dehydrogenase (EC 1.2.1.19, 1.5.1.35), encoded by NZ_AP017367_1_3377045_3378466 or NZ_AP017367_1_834844_833453.

Genes: NZ_AP017367_1_1610147_1608759, NZ_AP017367_1_2937653_2939086, NZ_AP017367_1_3377051_3378466, NZ_AP017367_1_3406301_3404772, NZ_AP017367_1_834844_833453, NZ_AP017367_1_4855009_4853891, NZ_AP017367_1_4855117_4853894, NZ_AP017367_1_2937659_2939098, NZ_AP017367_1_3377045_3378466, NZ_AP017367_1_834856_833459, NZ_AP017367_1_3377048_3378463